Cardiolipin Biosynthesis CL(18:2(9Z,12Z)/22:5(4Z,7Z,10Z,13Z,16Z)/20:5(5Z,8Z,11Z,14Z,17Z)/22:6(4Z,7Z,10Z,13Z,16Z,19Z)) (SMP0218640)

Organism: Homo sapiens
Category: Metabolite Pathway / Metabolic

Description
Cardiolipin (CL) is an important component of the inner mitochondrial membrane where it constitutes about 20% of the total lipid composition. It is essential for the optimal function of numerous enzymes that are involved in mitochondrial energy metabolism (Wikipedia). Cardiolipin biosynthesis occurs mainly in the mitochondria, but there also exists an alternative synthesis route for CDP-diacylglycerol that takes place in the endoplasmic reticulum. This second route may supplement this pathway. All membrane-localized enzymes are coloured dark green in the image. First, dihydroxyacetone phosphate (or glycerone phosphate) from glycolysis is used by the cytosolic enzyme glycerol-3-phosphate dehydrogenase [NAD(+)] to synthesize sn-glycerol 3-phosphate. Second, the mitochondrial outer membrane enzyme glycerol-3-phosphate acyltransferase esterifies an acyl-group to the sn-1 position of sn-glycerol 3-phosphate to form 1-acyl-sn-glycerol 3-phosphate (lysophosphatidic acid or LPA). Third, the enzyme 1-acyl-sn-glycerol-3-phosphate acyltransferase converts LPA into phosphatidic acid (PA or 1,2-diacyl-sn-glycerol 3-phosphate) by esterifying an acyl-group to the sn-2 position of the glycerol backbone. PA is then transferred to the inner mitochondrial membrane to continue cardiolipin synthesis. Fourth, magnesium-dependent phosphatidate cytidylyltransferase catalyzes the conversion of PA into CDP-diacylglycerol. Fifth, CDP-diacylglycerol--glycerol-3-phosphate 3-phosphatidyltransferase synthesizes phosphatidylglycerophosphate (PGP). Sixth, phosphatidylglycerophosphatase and protein-tyrosine phosphatase dephosphorylates PGP to form phosphatidylglycerol (PG). Last, cardiolipin synthase catalyzes the synthesis of cardiolipin by transferring a phosphatidyl group from a second CDP-diacylglycerol to PG. It requires a divalent metal cation cofactor.

References
PMID 16678169, PMID 21173190, PMID 22409430, PMID 18238778, PMID 16460752, PMID 24549054, PMID 7772607, PMID 14702039, PMID 17974005